Glutamate metabolism in an organism or community that the file does not name
Subsystem of NT5005 (franciscozorrilla/melanie_screen_GEMs), a genome-scale metabolic model of an organism or community that the file does not name. It holds 5 reactions and 9 genes.
The model file names no subsystems; reactions are grouped by the subsystem or pathway that their identifiers have in BiGG, VMH, KEGG or MetaCyc, so a group may be only a fragment of its pathway.

reaction | equation | compartment | EC | gene rule | PMID
GLNS: Glutamine synthetase | ATP + L-Glutamate + Ammonium => ADP + L-Glutamine + H+ + Phosphate | cytosol | 6.3.1.2 | NZ_CP022413_2_2706 or NZ_CP022413_2_2710 | -
GLUN: Glutaminase | L-Glutamine + H2O => L-Glutamate + Ammonium | cytosol | 6.3.5.5 | NZ_CP022413_2_1114 | -
GLUDy: Glutamate dehydrogenase (NADP) | L-Glutamate + H2O + NADP+ <=> 2-Oxoglutarate + H+ + NADPH + Ammonium | cytosol | 1.4.1.4 | NZ_CP022413_2_1044 | -
GLUSx: Glutamate synthase  NADH2 | 2-Oxoglutarate + L-Glutamine + H+ + NADH => 2 L-Glutamate + NAD+ | cytosol | 1.4.1.14 | NZ_CP022413_2_2707 and NZ_CP022413_2_2708 and NZ_CP022413_2_2709 and NZ_CP022413_2_600 | -
GLUSy: Glutamate synthase (NADPH) | 2-Oxoglutarate + L-Glutamine + H+ + NADPH => 2 L-Glutamate + NADP+ | cytosol | 1.4.1.13 | NZ_CP022413_2_2708 or (NZ_CP022413_2_1727 and NZ_CP022413_2_2708) | -